Organism: Bos taurus
Category: Metabolic

## Steps
1. NADH + Dihydroxyacetone phosphate + Hydrogen Ion => NAD + Glycerol 3-phosphate; enzyme: Glycerol-3-phosphate dehydrogenase [NAD(+)], cytoplasmic (GPD1)
2. Palmitoleyl-CoA + Glycerol 3-phosphate => Coenzyme A + LPA(16:1(9Z)/0:0); enzyme: Dihydroxyacetone phosphate acyltransferase (GNPAT)
3. Transport: LPA(16:1(9Z)/0:0) [Mitochondrial Outer Membrane] => LPA(16:1(9Z)/0:0) [Endoplasmic Reticulum Membrane]
4. LPA(16:1(9Z)/0:0) + gamma-Linolenoyl-CoA => Coenzyme A + PA(16:1(9Z)/18:3(6Z,9Z,12Z)); enzyme: 1-acyl-sn-glycerol-3-phosphate acyltransferase alpha (AGPAT1)
5. PA(16:1(9Z)/18:3(6Z,9Z,12Z)) + Water => DG(16:1(9Z)/18:3(6Z,9Z,12Z)/0:0) + Phosphate; enzyme: Lipin 1 (LPIN1)
6. Osbondoyl-CoA + DG(16:1(9Z)/18:3(6Z,9Z,12Z)/0:0) => Coenzyme A + TG(16:1(9Z)/18:3(6Z,9Z,12Z)/22:5(4Z,7Z,10Z,13Z,16Z)); enzyme: Diacylglycerol O-acyltransferase 1 (DGAT1)

## Linked pathways
Glycolysis via Dihydroxyacetone phosphate

## Proteins
Glycerol-3-phosphate dehydrogenase [NAD(+)], cytoplasmic (GPD1, Q5EA88); Dihydroxyacetone phosphate acyltransferase (GNPAT, A4IF87); Lipin 1 (LPIN1, E1BPE8); Diacylglycerol O-acyltransferase 1 (DGAT1, Q8MK44); 1-acyl-sn-glycerol-3-phosphate acyltransferase alpha (AGPAT1, Q95JH2)

## Metabolites
Coenzyme A; DG(16:1(9Z)/18:3(6Z,9Z,12Z)/0:0); Dihydroxyacetone phosphate; Glycerol 3-phosphate; Hydrogen Ion; LPA(16:1(9Z)/0:0); NAD; NADH; Osbondoyl-CoA; PA(16:1(9Z)/18:3(6Z,9Z,12Z)); Palmitoleyl-CoA; Phosphate; TG(16:1(9Z)/18:3(6Z,9Z,12Z)/22:5(4Z,7Z,10Z,13Z,16Z)); Water; gamma-Linolenoyl-CoA

## Description
A triglyceride (TG, triacylglycerol, TAG, or triacylglyceride) is an ester derived from glycerol and three fatty acids. Triglycerides are the main constituents of body fat in humans and other animals, as well as vegetable fat. They are also present in the blood to enable the bidirectional transference of adipose fat and blood glucose from the liver, and are a major component of human skin oils (Wikipedia). De novo biosynthesis of triglycerides is also known as the phosphatidic acid pathway, and it is mainly associated with the liver and adipose tissue. All membrane-localized enzymes are coloured dark green in the image. First, dihydroxyacetone phosphate (or glycerone phosphate) from glycolysis is used by the cytosolic enzyme glycerol-3-phosphate dehydrogenase [NAD(+)] to synthesize sn-glycerol 3-phosphate. Second, the mitochondrial outer membrane enzyme glycerol-3-phosphate acyltransferase esterifies an acyl-group to the sn-1 position of sn-glycerol 3-phosphate to form 1-acyl-sn-glycerol 3-phosphate (lysophosphatidic acid or LPA). The next three steps are localized to the endoplasmic reticulum membrane. The enzyme 1-acyl-sn-glycerol-3-phosphate acyltransferase converts LPA into phosphatidic acid (1,2-diacyl-sn-glycerol 3-phosphate) by esterifying an acyl-group to the sn-2 position of the glycerol backbone. Next, magnesium-dependent phosphatidate phosphatase catalyzes the conversion of phosphatidic acid into diacylglycerol. Last, the enzyme diacylglycerol O-acyltransferase synthesizes triacylglycerol from diacylglycerol and a fatty acyl-CoA.

Pathway: De Novo Triacylglycerol Biosynthesis TG(16:1(9Z)/18:3(6Z,9Z,12Z)/22:5(4Z,7Z,10Z,13Z,16Z)) (SMP0074352, PW075368)